AGORA2 Salmonella enterica subsp enterica serovar Enteritidis str CDC 2010K 1725: Unassigned
Organism: Salmonella enterica subsp enterica serovar Enteritidis str CDC 2010K 1725
6 reactions and 12 genes.

1. Oxaloacetate Decarboxylase (OAADC), EC 1.1.1.38, 1.1.1.40, 4.1.1.-, 4.1.1.3
   H+ + Oxaloacetate -> CO2 + Pyruvate  (cytosol)
   Genes: (SEEE1725_RS31265 or SEEE1725_RS43050) or (SEEE1725_RS43045 or SEEE1725_RS31260 or SEEE1725_RS43115) or (SEEE1725_RS31255 or SEEE1725_RS43120)

2. Propanoate:CoA ligase (AMP-forming) irreversible (r0318i)
   ATP + H+ + Propionate -> Propinol adenylate + Diphosphate  (cytosol)
   Genes: SEEE1725_RS27130

3. Propinol Adenylate:Coa Ligase (AMP-Forming) Ec:6.2.1.17 Ec:6.2.1.1 (r0220)
   Propinol adenylate + CoA <-> AMP + H+ + Propanoyl-CoA  (cytosol)
   Genes: SEEE1725_RS27130

4. ATP:(R)-Glycerate 3-Phosphotransferase Ec:2.7.1.31 (r0339)
   ATP + D-glycerate -> 3-Phospho-D-glycerate + ADP + H+  (cytosol)
   Genes: SEEE1725_RS29980 or SEEE1725_RS45050 or SEEE1725_RS40995

5. Isocitrate:NADP+ Oxidoreductase (Decarboxylating) Ec:1.1.1.42 (r0422)
   Isocitrate + NADP+ <-> oxalatosuccinate(3-) + H+ + NADPH  (cytosol)
   Genes: SEEE1725_RS36700

6. Oxalosuccinate:NADP+ Oxidoreductase (Decarboxylating) Ec:1.1.1.42 (r0082)
   oxalatosuccinate(3-) + H+ -> 2-Oxoglutarate + CO2  (cytosol)
   Genes: SEEE1725_RS36700

Genes: SEEE1725_RS31265, SEEE1725_RS43050, SEEE1725_RS43045, SEEE1725_RS31260, SEEE1725_RS43115, SEEE1725_RS31255, SEEE1725_RS43120, SEEE1725_RS36700, SEEE1725_RS27130, SEEE1725_RS29980, SEEE1725_RS45050, SEEE1725_RS40995